One subsystem of Model Exported from COBRA Toolbox (emilpaulitz/PCM), a genome-scale metabolic model of an organism or community that the file does not name: 31 reactions and 48 genes.

reaction | equation | compartment | EC | gene rule | PMID
Mehler reaction, oxygen reduction from PSI | O2, oxygen + Reduced ferredoxin + 0.0101651 prot_G00035 + 0.00905254 prot_G00119 + 0.00779213 prot_G00249 + 0.0144818 prot_G00284 + 0.00908125 prot_G00358 + 0.0133628 prot_G00386 + 0.0110078 prot_G00520 + 0.00900086 prot_G00550 + 0.0137037 prot_G01169 + 0.0110085 prot_G01362 + 0.0597409 prot_P56766 + 0.0591982 prot_P56767 + 0.00296727 prot_P56768 + 0.00359532 prot_P56769 + 0.00648722 prot_P62090 → Oxidized ferredoxin + Superoxide | chloroplast | 1.97.1.12 | ATJea_1G12090 and ATJea_1G17210 and ATJea_1G37050 and ATJea_1G37980 and ATJea_1G47750 and ATJea_1G50290 and ATJea_2G20070 and ATJea_2G45780 and ATJea_4G19670 and ATJea_5G62710 and AtCg00340 and AtCg00350 and AtCg00510 and AtCg00630 and AtCg01060 | -
photosystem I | Oxidized ferredoxin + Photon + Reduced plastocyanin + 0.0101651 prot_G00035 + 0.00905254 prot_G00119 + 0.00779213 prot_G00249 + 0.0144818 prot_G00284 + 0.00908125 prot_G00358 + 0.0133628 prot_G00386 + 0.0110078 prot_G00520 + 0.00900086 prot_G00550 + 0.0137037 prot_G01169 + 0.0110085 prot_G01362 + 0.0597409 prot_P56766 + 0.0591982 prot_P56767 + 0.00296727 prot_P56768 + 0.00359532 prot_P56769 + 0.00648722 prot_P62090 → Reduced ferredoxin + Oxidized plastocyanin | chloroplast | 1.97.1.12 | ATJea_1G12090 and ATJea_1G17210 and ATJea_1G37050 and ATJea_1G37980 and ATJea_1G47750 and ATJea_1G50290 and ATJea_2G20070 and ATJea_2G45780 and ATJea_4G19670 and ATJea_5G62710 and AtCg00340 and AtCg00350 and AtCg00510 and AtCg00630 and AtCg01060 | -
Mehler reaction, oxygen reduction from PSI | O2, oxygen + Reduced ferredoxin + 0.0101651 prot_G00035 + 0.00905254 prot_G00119 + 0.00779213 prot_G00249 + 0.0144818 prot_G00284 + 0.0133628 prot_G00386 + 0.0110078 prot_G00520 + 0.00900086 prot_G00550 + 0.00904034 prot_G00679 + 0.0137037 prot_G01169 + 0.0110085 prot_G01362 + 0.0597409 prot_P56766 + 0.0591982 prot_P56767 + 0.00296727 prot_P56768 + 0.00359532 prot_P56769 + 0.00648722 prot_P62090 → Oxidized ferredoxin + Superoxide | chloroplast | 1.97.1.12 | ATJea_1G12090 and ATJea_1G17210 and ATJea_1G37050 and ATJea_1G37980 and ATJea_1G50290 and ATJea_2G20070 and ATJea_2G45780 and ATJea_3G25290 and ATJea_4G19670 and ATJea_5G62710 and AtCg00340 and AtCg00350 and AtCg00510 and AtCg00630 and AtCg01060 | -
photosystem I | Oxidized ferredoxin + Photon + Reduced plastocyanin + 0.0101651 prot_G00035 + 0.00905254 prot_G00119 + 0.00779213 prot_G00249 + 0.0144818 prot_G00284 + 0.0133628 prot_G00386 + 0.0110078 prot_G00520 + 0.00900086 prot_G00550 + 0.00904034 prot_G00679 + 0.0137037 prot_G01169 + 0.0110085 prot_G01362 + 0.0597409 prot_P56766 + 0.0591982 prot_P56767 + 0.00296727 prot_P56768 + 0.00359532 prot_P56769 + 0.00648722 prot_P62090 → Reduced ferredoxin + Oxidized plastocyanin | chloroplast | 1.97.1.12 | ATJea_1G12090 and ATJea_1G17210 and ATJea_1G37050 and ATJea_1G37980 and ATJea_1G50290 and ATJea_2G20070 and ATJea_2G45780 and ATJea_3G25290 and ATJea_4G19670 and ATJea_5G62710 and AtCg00340 and AtCg00350 and AtCg00510 and AtCg00630 and AtCg01060 | -
Mehler reaction, oxygen reduction from PSI | O2, oxygen + Reduced ferredoxin + 0.0101651 prot_G00035 + 0.00905254 prot_G00119 + 0.00779213 prot_G00249 + 0.0144818 prot_G00284 + 0.00908125 prot_G00358 + 0.0133628 prot_G00386 + 0.0110078 prot_G00520 + 0.00888745 prot_G01050 + 0.0137037 prot_G01169 + 0.0110085 prot_G01362 + 0.0597409 prot_P56766 + 0.0591982 prot_P56767 + 0.00296727 prot_P56768 + 0.00359532 prot_P56769 + 0.00648722 prot_P62090 → Oxidized ferredoxin + Superoxide | chloroplast | 1.97.1.12 | ATJea_1G12090 and ATJea_1G17210 and ATJea_1G37050 and ATJea_1G37980 and ATJea_1G47750 and ATJea_1G50290 and ATJea_2G45780 and ATJea_4G19670 and ATJea_4G35750 and ATJea_5G62710 and AtCg00340 and AtCg00350 and AtCg00510 and AtCg00630 and AtCg01060 | -
photosystem I | Oxidized ferredoxin + Photon + Reduced plastocyanin + 0.0101651 prot_G00035 + 0.00905254 prot_G00119 + 0.00779213 prot_G00249 + 0.0144818 prot_G00284 + 0.00908125 prot_G00358 + 0.0133628 prot_G00386 + 0.0110078 prot_G00520 + 0.00888745 prot_G01050 + 0.0137037 prot_G01169 + 0.0110085 prot_G01362 + 0.0597409 prot_P56766 + 0.0591982 prot_P56767 + 0.00296727 prot_P56768 + 0.00359532 prot_P56769 + 0.00648722 prot_P62090 → Reduced ferredoxin + Oxidized plastocyanin | chloroplast | 1.97.1.12 | ATJea_1G12090 and ATJea_1G17210 and ATJea_1G37050 and ATJea_1G37980 and ATJea_1G47750 and ATJea_1G50290 and ATJea_2G45780 and ATJea_4G19670 and ATJea_4G35750 and ATJea_5G62710 and AtCg00340 and AtCg00350 and AtCg00510 and AtCg00630 and AtCg01060 | -
Mehler reaction, oxygen reduction from PSI | O2, oxygen + Reduced ferredoxin + 0.0101651 prot_G00035 + 0.00905254 prot_G00119 + 0.00779213 prot_G00249 + 0.0144818 prot_G00284 + 0.00908125 prot_G00358 + 0.0110078 prot_G00520 + 0.00900086 prot_G00550 + 0.01352 prot_G00983 + 0.0137037 prot_G01169 + 0.0110085 prot_G01362 + 0.0597409 prot_P56766 + 0.0591982 prot_P56767 + 0.00296727 prot_P56768 + 0.00359532 prot_P56769 + 0.00648722 prot_P62090 → Oxidized ferredoxin + Superoxide | chloroplast | 1.97.1.12 | ATJea_1G17210 and ATJea_1G37050 and ATJea_1G37980 and ATJea_1G47750 and ATJea_1G50290 and ATJea_2G20070 and ATJea_2G45780 and ATJea_4G12960 and ATJea_4G19670 and ATJea_5G62710 and AtCg00340 and AtCg00350 and AtCg00510 and AtCg00630 and AtCg01060 | -
photosystem I | Oxidized ferredoxin + Photon + Reduced plastocyanin + 0.0101651 prot_G00035 + 0.00905254 prot_G00119 + 0.00779213 prot_G00249 + 0.0144818 prot_G00284 + 0.00908125 prot_G00358 + 0.0110078 prot_G00520 + 0.00900086 prot_G00550 + 0.01352 prot_G00983 + 0.0137037 prot_G01169 + 0.0110085 prot_G01362 + 0.0597409 prot_P56766 + 0.0591982 prot_P56767 + 0.00296727 prot_P56768 + 0.00359532 prot_P56769 + 0.00648722 prot_P62090 → Reduced ferredoxin + Oxidized plastocyanin | chloroplast | 1.97.1.12 | ATJea_1G17210 and ATJea_1G37050 and ATJea_1G37980 and ATJea_1G47750 and ATJea_1G50290 and ATJea_2G20070 and ATJea_2G45780 and ATJea_4G12960 and ATJea_4G19670 and ATJea_5G62710 and AtCg00340 and AtCg00350 and AtCg00510 and AtCg00630 and AtCg01060 | -
Mehler reaction, oxygen reduction from PSI | O2, oxygen + Reduced ferredoxin + 0.0101651 prot_G00035 + 0.00905254 prot_G00119 + 0.00779213 prot_G00249 + 0.0144818 prot_G00284 + 0.0133628 prot_G00386 + 0.0110078 prot_G00520 + 0.00904034 prot_G00679 + 0.00888745 prot_G01050 + 0.0137037 prot_G01169 + 0.0110085 prot_G01362 + 0.0597409 prot_P56766 + 0.0591982 prot_P56767 + 0.00296727 prot_P56768 + 0.00359532 prot_P56769 + 0.00648722 prot_P62090 → Oxidized ferredoxin + Superoxide | chloroplast | 1.97.1.12 | ATJea_1G12090 and ATJea_1G17210 and ATJea_1G37050 and ATJea_1G37980 and ATJea_1G50290 and ATJea_2G45780 and ATJea_3G25290 and ATJea_4G19670 and ATJea_4G35750 and ATJea_5G62710 and AtCg00340 and AtCg00350 and AtCg00510 and AtCg00630 and AtCg01060 | -
photosystem I | Oxidized ferredoxin + Photon + Reduced plastocyanin + 0.0101651 prot_G00035 + 0.00905254 prot_G00119 + 0.00779213 prot_G00249 + 0.0144818 prot_G00284 + 0.0133628 prot_G00386 + 0.0110078 prot_G00520 + 0.00904034 prot_G00679 + 0.00888745 prot_G01050 + 0.0137037 prot_G01169 + 0.0110085 prot_G01362 + 0.0597409 prot_P56766 + 0.0591982 prot_P56767 + 0.00296727 prot_P56768 + 0.00359532 prot_P56769 + 0.00648722 prot_P62090 → Reduced ferredoxin + Oxidized plastocyanin | chloroplast | 1.97.1.12 | ATJea_1G12090 and ATJea_1G17210 and ATJea_1G37050 and ATJea_1G37980 and ATJea_1G50290 and ATJea_2G45780 and ATJea_3G25290 and ATJea_4G19670 and ATJea_4G35750 and ATJea_5G62710 and AtCg00340 and AtCg00350 and AtCg00510 and AtCg00630 and AtCg01060 | -
Mehler reaction, oxygen reduction from PSI | O2, oxygen + Reduced ferredoxin + 0.0101651 prot_G00035 + 0.00905254 prot_G00119 + 0.00779213 prot_G00249 + 0.0144818 prot_G00284 + 0.0110078 prot_G00520 + 0.00900086 prot_G00550 + 0.00904034 prot_G00679 + 0.01352 prot_G00983 + 0.0137037 prot_G01169 + 0.0110085 prot_G01362 + 0.0597409 prot_P56766 + 0.0591982 prot_P56767 + 0.00296727 prot_P56768 + 0.00359532 prot_P56769 + 0.00648722 prot_P62090 → Oxidized ferredoxin + Superoxide | chloroplast | 1.97.1.12 | ATJea_1G17210 and ATJea_1G37050 and ATJea_1G37980 and ATJea_1G50290 and ATJea_2G20070 and ATJea_2G45780 and ATJea_3G25290 and ATJea_4G12960 and ATJea_4G19670 and ATJea_5G62710 and AtCg00340 and AtCg00350 and AtCg00510 and AtCg00630 and AtCg01060 | -
photosystem I | Oxidized ferredoxin + Photon + Reduced plastocyanin + 0.0101651 prot_G00035 + 0.00905254 prot_G00119 + 0.00779213 prot_G00249 + 0.0144818 prot_G00284 + 0.0110078 prot_G00520 + 0.00900086 prot_G00550 + 0.00904034 prot_G00679 + 0.01352 prot_G00983 + 0.0137037 prot_G01169 + 0.0110085 prot_G01362 + 0.0597409 prot_P56766 + 0.0591982 prot_P56767 + 0.00296727 prot_P56768 + 0.00359532 prot_P56769 + 0.00648722 prot_P62090 → Reduced ferredoxin + Oxidized plastocyanin | chloroplast | 1.97.1.12 | ATJea_1G17210 and ATJea_1G37050 and ATJea_1G37980 and ATJea_1G50290 and ATJea_2G20070 and ATJea_2G45780 and ATJea_3G25290 and ATJea_4G12960 and ATJea_4G19670 and ATJea_5G62710 and AtCg00340 and AtCg00350 and AtCg00510 and AtCg00630 and AtCg01060 | -
Mehler reaction, oxygen reduction from PSI | O2, oxygen + Reduced ferredoxin + 0.0101651 prot_G00035 + 0.00905254 prot_G00119 + 0.00779213 prot_G00249 + 0.0144818 prot_G00284 + 0.00908125 prot_G00358 + 0.0110078 prot_G00520 + 0.01352 prot_G00983 + 0.00888745 prot_G01050 + 0.0137037 prot_G01169 + 0.0110085 prot_G01362 + 0.0597409 prot_P56766 + 0.0591982 prot_P56767 + 0.00296727 prot_P56768 + 0.00359532 prot_P56769 + 0.00648722 prot_P62090 → Oxidized ferredoxin + Superoxide | chloroplast | 1.97.1.12 | ATJea_1G17210 and ATJea_1G37050 and ATJea_1G37980 and ATJea_1G47750 and ATJea_1G50290 and ATJea_2G45780 and ATJea_4G12960 and ATJea_4G19670 and ATJea_4G35750 and ATJea_5G62710 and AtCg00340 and AtCg00350 and AtCg00510 and AtCg00630 and AtCg01060 | -
photosystem I | Oxidized ferredoxin + Photon + Reduced plastocyanin + 0.0101651 prot_G00035 + 0.00905254 prot_G00119 + 0.00779213 prot_G00249 + 0.0144818 prot_G00284 + 0.00908125 prot_G00358 + 0.0110078 prot_G00520 + 0.01352 prot_G00983 + 0.00888745 prot_G01050 + 0.0137037 prot_G01169 + 0.0110085 prot_G01362 + 0.0597409 prot_P56766 + 0.0591982 prot_P56767 + 0.00296727 prot_P56768 + 0.00359532 prot_P56769 + 0.00648722 prot_P62090 → Reduced ferredoxin + Oxidized plastocyanin | chloroplast | 1.97.1.12 | ATJea_1G17210 and ATJea_1G37050 and ATJea_1G37980 and ATJea_1G47750 and ATJea_1G50290 and ATJea_2G45780 and ATJea_4G12960 and ATJea_4G19670 and ATJea_4G35750 and ATJea_5G62710 and AtCg00340 and AtCg00350 and AtCg00510 and AtCg00630 and AtCg01060 | -
Mehler reaction, oxygen reduction from PSI | O2, oxygen + Reduced ferredoxin + 0.0101651 prot_G00035 + 0.00905254 prot_G00119 + 0.00779213 prot_G00249 + 0.0144818 prot_G00284 + 0.0110078 prot_G00520 + 0.00904034 prot_G00679 + 0.01352 prot_G00983 + 0.00888745 prot_G01050 + 0.0137037 prot_G01169 + 0.0110085 prot_G01362 + 0.0597409 prot_P56766 + 0.0591982 prot_P56767 + 0.00296727 prot_P56768 + 0.00359532 prot_P56769 + 0.00648722 prot_P62090 → Oxidized ferredoxin + Superoxide | chloroplast | 1.97.1.12 | ATJea_1G17210 and ATJea_1G37050 and ATJea_1G37980 and ATJea_1G50290 and ATJea_2G45780 and ATJea_3G25290 and ATJea_4G12960 and ATJea_4G19670 and ATJea_4G35750 and ATJea_5G62710 and AtCg00340 and AtCg00350 and AtCg00510 and AtCg00630 and AtCg01060 | -
photosystem I | Oxidized ferredoxin + Photon + Reduced plastocyanin + 0.0101651 prot_G00035 + 0.00905254 prot_G00119 + 0.00779213 prot_G00249 + 0.0144818 prot_G00284 + 0.0110078 prot_G00520 + 0.00904034 prot_G00679 + 0.01352 prot_G00983 + 0.00888745 prot_G01050 + 0.0137037 prot_G01169 + 0.0110085 prot_G01362 + 0.0597409 prot_P56766 + 0.0591982 prot_P56767 + 0.00296727 prot_P56768 + 0.00359532 prot_P56769 + 0.00648722 prot_P62090 → Reduced ferredoxin + Oxidized plastocyanin | chloroplast | 1.97.1.12 | ATJea_1G17210 and ATJea_1G37050 and ATJea_1G37980 and ATJea_1G50290 and ATJea_2G45780 and ATJea_3G25290 and ATJea_4G12960 and ATJea_4G19670 and ATJea_4G35750 and ATJea_5G62710 and AtCg00340 and AtCg00350 and AtCg00510 and AtCg00630 and AtCg01060 | -
superoxide:superoxide oxidoreductase | 2 H+, proton + 2 Superoxide + 5.09417e-05 prot_G00446 → O2, oxygen + Hydrogen peroxide | chloroplast | 1.15.1.1 | ATJea_2G27420 | -
superoxide:superoxide oxidoreductase (reversible) | O2, oxygen + Hydrogen peroxide + 5.09417e-05 prot_G00446 → 2 H+, proton + 2 Superoxide | chloroplast | 1.15.1.1 | ATJea_2G27420 | -
photosystem II | 2 H2O, water [chloroplast] + 4 H+, proton [chloroplast] + 4 Photon [chloroplast] + 2 Plastoquinone-9 [chloroplast] + 0.00847227 prot_G00075 [chloroplast] + 0.0043989 prot_G00090 [chloroplast] + 0.00851752 prot_G00151 [chloroplast] + 0.00586118 prot_G00255 [chloroplast] + 0.00411388 prot_G00517 [chloroplast] + 0.00354605 prot_G00643 [chloroplast] + 0.00334461 prot_G00753 [chloroplast] + 0.0105881 prot_G00923 [chloroplast] + 0.00747528 prot_G01085 [chloroplast] + 0.0144323 prot_P56761 [chloroplast] + 0.0204497 prot_P56777 [chloroplast] + 0.0189283 prot_P56778 [chloroplast] + 0.00342562 prot_P56779 [chloroplast] + 0.00281071 prot_P56780 [chloroplast] + 0.00150243 prot_P56781 [chloroplast] + 0.0025454 prot_P56782 [chloroplast] + 0.00239724 prot_P56790 [chloroplast] + 0.00163125 prot_P60129 [chloroplast] + 0.00139477 prot_P61839 [chloroplast] + 0.00161446 prot_P62095 [chloroplast] + 0.00152104 prot_P62100 [chloroplast] + 0.00138054 prot_P62109 [chloroplast] + 0.00172321 prot_P62113 [chloroplast] + 0.0142094 prot_P83755 [chloroplast] → O2, oxygen [chloroplast] + 4 H+, proton [thylakoidLumen] + 2 Plastoquinol-9 [chloroplast] | several | 1.10.3.9 | ATJea_1G15570 and ATJea_1G42670 and ATJea_1G60440 and ATJea_1G71190 and ATJea_2G13940 and ATJea_2G29650 and ATJea_3G30270 and ATJea_3G46360 and ATJea_4G14080 and AtCg00020 and AtCg00070 and AtCg00080 and AtCg00220 and AtCg00270 and AtCg00280 and AtCg00300 and AtCg00550 and AtCg00560 and AtCg00570 and AtCg00580 and AtCg00680 and AtCg00690 and AtCg00700 and AtCg00710 | -
photosystem II | 2 H2O, water [chloroplast] + 4 H+, proton [chloroplast] + 4 Photon [chloroplast] + 2 Plastoquinone-9 [chloroplast] + 0.00847227 prot_G00075 [chloroplast] + 0.0043989 prot_G00090 [chloroplast] + 0.00851752 prot_G00151 [chloroplast] + 0.00586118 prot_G00255 [chloroplast] + 0.00411388 prot_G00517 [chloroplast] + 0.00354605 prot_G00643 [chloroplast] + 0.00334461 prot_G00753 [chloroplast] + 0.0105881 prot_G00923 [chloroplast] + 0.00721216 prot_G01122 [chloroplast] + 0.0144323 prot_P56761 [chloroplast] + 0.0204497 prot_P56777 [chloroplast] + 0.0189283 prot_P56778 [chloroplast] + 0.00342562 prot_P56779 [chloroplast] + 0.00281071 prot_P56780 [chloroplast] + 0.00150243 prot_P56781 [chloroplast] + 0.0025454 prot_P56782 [chloroplast] + 0.00239724 prot_P56790 [chloroplast] + 0.00163125 prot_P60129 [chloroplast] + 0.00139477 prot_P61839 [chloroplast] + 0.00161446 prot_P62095 [chloroplast] + 0.00152104 prot_P62100 [chloroplast] + 0.00138054 prot_P62109 [chloroplast] + 0.00172321 prot_P62113 [chloroplast] + 0.0142094 prot_P83755 [chloroplast] → O2, oxygen [chloroplast] + 4 H+, proton [thylakoidLumen] + 2 Plastoquinol-9 [chloroplast] | several | 1.10.3.9 | ATJea_1G15570 and ATJea_1G42670 and ATJea_1G60440 and ATJea_1G71190 and ATJea_2G13940 and ATJea_2G29650 and ATJea_3G30270 and ATJea_3G46360 and ATJea_4G28070 and AtCg00020 and AtCg00070 and AtCg00080 and AtCg00220 and AtCg00270 and AtCg00280 and AtCg00300 and AtCg00550 and AtCg00560 and AtCg00570 and AtCg00580 and AtCg00680 and AtCg00690 and AtCg00700 and AtCg00710 | -
photosystem II | 2 H2O, water [chloroplast] + 4 H+, proton [chloroplast] + 4 Photon [chloroplast] + 2 Plastoquinone-9 [chloroplast] + 0.00847227 prot_G00075 [chloroplast] + 0.0043989 prot_G00090 [chloroplast] + 0.00851752 prot_G00151 [chloroplast] + 0.00586118 prot_G00255 [chloroplast] + 0.00411388 prot_G00517 [chloroplast] + 0.00354605 prot_G00643 [chloroplast] + 0.00334461 prot_G00753 [chloroplast] + 0.00747528 prot_G01085 [chloroplast] + 0.0106272 prot_G01507 [chloroplast] + 0.0144323 prot_P56761 [chloroplast] + 0.0204497 prot_P56777 [chloroplast] + 0.0189283 prot_P56778 [chloroplast] + 0.00342562 prot_P56779 [chloroplast] + 0.00281071 prot_P56780 [chloroplast] + 0.00150243 prot_P56781 [chloroplast] + 0.0025454 prot_P56782 [chloroplast] + 0.00239724 prot_P56790 [chloroplast] + 0.00163125 prot_P60129 [chloroplast] + 0.00139477 prot_P61839 [chloroplast] + 0.00161446 prot_P62095 [chloroplast] + 0.00152104 prot_P62100 [chloroplast] + 0.00138054 prot_P62109 [chloroplast] + 0.00172321 prot_P62113 [chloroplast] + 0.0142094 prot_P83755 [chloroplast] → O2, oxygen [chloroplast] + 4 H+, proton [thylakoidLumen] + 2 Plastoquinol-9 [chloroplast] | several | 1.10.3.9 | ATJea_1G15570 and ATJea_1G42670 and ATJea_1G60440 and ATJea_1G71190 and ATJea_2G13940 and ATJea_2G29650 and ATJea_3G30270 and ATJea_4G14080 and ATJea_5G65310 and AtCg00020 and AtCg00070 and AtCg00080 and AtCg00220 and AtCg00270 and AtCg00280 and AtCg00300 and AtCg00550 and AtCg00560 and AtCg00570 and AtCg00580 and AtCg00680 and AtCg00690 and AtCg00700 and AtCg00710 | -
photosystem II | 2 H2O, water [chloroplast] + 4 H+, proton [chloroplast] + 4 Photon [chloroplast] + 2 Plastoquinone-9 [chloroplast] + 0.00847227 prot_G00075 [chloroplast] + 0.0043989 prot_G00090 [chloroplast] + 0.00851752 prot_G00151 [chloroplast] + 0.00586118 prot_G00255 [chloroplast] + 0.00411388 prot_G00517 [chloroplast] + 0.00354605 prot_G00643 [chloroplast] + 0.00334461 prot_G00753 [chloroplast] + 0.00721216 prot_G01122 [chloroplast] + 0.0106272 prot_G01507 [chloroplast] + 0.0144323 prot_P56761 [chloroplast] + 0.0204497 prot_P56777 [chloroplast] + 0.0189283 prot_P56778 [chloroplast] + 0.00342562 prot_P56779 [chloroplast] + 0.00281071 prot_P56780 [chloroplast] + 0.00150243 prot_P56781 [chloroplast] + 0.0025454 prot_P56782 [chloroplast] + 0.00239724 prot_P56790 [chloroplast] + 0.00163125 prot_P60129 [chloroplast] + 0.00139477 prot_P61839 [chloroplast] + 0.00161446 prot_P62095 [chloroplast] + 0.00152104 prot_P62100 [chloroplast] + 0.00138054 prot_P62109 [chloroplast] + 0.00172321 prot_P62113 [chloroplast] + 0.0142094 prot_P83755 [chloroplast] → O2, oxygen [chloroplast] + 4 H+, proton [thylakoidLumen] + 2 Plastoquinol-9 [chloroplast] | several | 1.10.3.9 | ATJea_1G15570 and ATJea_1G42670 and ATJea_1G60440 and ATJea_1G71190 and ATJea_2G13940 and ATJea_2G29650 and ATJea_3G30270 and ATJea_4G28070 and ATJea_5G65310 and AtCg00020 and AtCg00070 and AtCg00080 and AtCg00220 and AtCg00270 and AtCg00280 and AtCg00300 and AtCg00550 and AtCg00560 and AtCg00570 and AtCg00580 and AtCg00680 and AtCg00690 and AtCg00700 and AtCg00710 | -
NADH:monodehydroascorbate oxidoreductase | NADH + H+, proton + 2 Monodehydroascorbate + 0.0606931 prot_G00366 → 2 Ascorbate + NAD+ | chloroplast | 1.6.5.4 | ATJea_1G56890 | -
L-ascorbate:hydrogen-peroxide oxidoreductase | Hydrogen peroxide + Ascorbate + 0.0153213 prot_G00390 → 2 H2O, water + Dehydroascorbate | chloroplast | 1.11.1.11 | ATJea_1G69690 | -
(reversible) | Ascorbate + Dehydroascorbate + 0.0153213 prot_G00390 → 2 Monodehydroascorbate | chloroplast | 1.11.1.11 | ATJea_1G69690 | -
rxn02280 | 2 Monodehydroascorbate + 0.4024 prot_G00390 → Ascorbate + Dehydroascorbate | chloroplast | 1.11.1.11 | ATJea_1G69690 | -
L-ascorbate:hydrogen-peroxide oxidoreductase | Hydrogen peroxide + Ascorbate + 0.013916 prot_G01140 → 2 H2O, water + Dehydroascorbate | chloroplast | 1.11.1.11 | ATJea_4G15960 | -
(reversible) | Ascorbate + Dehydroascorbate + 0.013916 prot_G01140 → 2 Monodehydroascorbate | chloroplast | 1.11.1.11 | ATJea_4G15960 | -
rxn02280 | 2 Monodehydroascorbate + 0.365493 prot_G01140 → Ascorbate + Dehydroascorbate | chloroplast | 1.11.1.11 | ATJea_4G15960 | -
L-ascorbate peroxidase | Hydrogen peroxide + 2 Ascorbate + 0.0153213 prot_G00390 → 2 H2O, water + 2 Monodehydroascorbate | chloroplast | 1.11.1.11 | ATJea_1G69690 | -
L-ascorbate peroxidase | Hydrogen peroxide + 2 Ascorbate + 0.013916 prot_G01140 → 2 H2O, water + 2 Monodehydroascorbate | chloroplast | 1.11.1.11 | ATJea_4G15960 | -

Subsystem: Water-water cycle